L-lysine biosynthesis I in an organism or community that the file does not name
Subsystem of GCA_040096145.1 (dienerlab/2026_strain_course), a genome-scale metabolic model of an organism or community that the file does not name. It holds 10 reactions and 18 genes.

- ATP + L-Aspartate ⇌ ADP + 4-Phospho-L-aspartate in the cytosol. ATP:L-aspartate 4-phosphotransferase (EC 2.7.2.4), encoded by JBBMFH010000011_1_17 or JBBMFH010000019_1_18 or JBBMFH010000030_1_42.
- Phosphate + NADP + L-Aspartate4-semialdehyde ⇌ H+ + NADPH + 4-Phospho-L-aspartate in the cytosol. L-Aspartate-4-semialdehyde:NADP+ oxidoreductase (phosphorylating) (EC 1.2.1.11), encoded by JBBMFH010000001_1_363 or JBBMFH010000014_1_109.
- Pyruvate + L-Aspartate4-semialdehyde → H2O + H+ + (2S,4S)-4-Hydroxy-2,3,4,5-tetrahydrodipicolinate in the cytosol. L-Aspartate-4-semialdehyde hydro-lyase (adding pyruvate and cyclizing) (EC 4.3.3.7), encoded by JBBMFH010000025_1_55.
- H+ + NADH + (2S,4S)-4-Hydroxy-2,3,4,5-tetrahydrodipicolinate → H2O + NAD + tetrahydrodipicolinate in the cytosol. 2,3,4,5-Tetrahydrodipicolinate:NAD+ oxidoreductase (EC 1.17.1.8), encoded by JBBMFH010000011_1_37.
- H2O + Succinyl-CoA + tetrahydrodipicolinate → CoA + N-Succinyl-L-2-amino-6-oxopimelate in the cytosol. Succinyl-CoA:2,3,4,5-tetrahydropyridine-2,6-dicarboxylate N-succinyltransferase (EC 2.3.1.117), encoded by JBBMFH010000023_1_38.
- 2-Oxoglutarate + N-Succinyl-L-2,6-diaminopimelate ⇌ L-Glutamate + N-Succinyl-L-2-amino-6-oxopimelate in the cytosol. N-Succinyl-L-2,6-diaminoheptanedioate:2-oxoglutarate amino-transferase (EC 2.6.1.17), encoded by JBBMFH010000002_1_10 or JBBMFH010000004_1_206 or JBBMFH010000005_1_36 or JBBMFH010000012_1_54 or JBBMFH010000014_1_86 or JBBMFH010000028_1_36 or JBBMFH010000031_1_27.
- H+ + NADPH + (2S,4S)-4-Hydroxy-2,3,4,5-tetrahydrodipicolinate → H2O + NADP + tetrahydrodipicolinate in the cytosol. 2,3,4,5-Tetrahydrodipicolinate:NADP+ oxidoreductase (EC 1.17.1.8), encoded by JBBMFH010000011_1_37.
- H2O + N-Succinyl-L-2,6-diaminopimelate → Succinate + LL-2,6-Diaminopimelate in the cytosol. N-Succinyl-LL-2,6-diaminoheptanedioate amidohydrolase (EC 3.5.1.18), encoded by JBBMFH010000025_1_48.
- LL-2,6-Diaminopimelate ⇌ meso-2,6-Diaminopimelate in the cytosol. LL-2,6-Diaminoheptanedioate 2-epimerase (EC 5.1.1.7), encoded by JBBMFH010000018_1_53.
- H+ + meso-2,6-Diaminopimelate → CO2 + L-Lysine in the cytosol. meso-2,6-diaminoheptanedioate carboxy-lyase (L-lysine-forming) (EC 4.1.1.20), encoded by JBBMFH010000003_1_9.